Ribosome biogenesis in eukaryotes - Shigella flexneri 8401 (serotype 5b)
KEGG pathway sfv03008
Organism: Shigella flexneri 8401 (serotype 5b) (Prokaryotes > Bacteria > Enterobacteria > Shigella)
Derived from the reference map by orthology, which does not show that the pathway is active here.
Class: Genetic Information Processing > Translation

Ribosomes are the cellular factories responsible for making proteins. In eukaryotes, ribosome biogenesis involves the production and correct assembly of four rRNAs and about 80 ribosomal proteins. It requires hundreds of factors not present in the mature particle. In the absence of these proteins, ribosome biogenesis is stalled and cell growth is terminated even under optimal growth conditions. The primary pre-rRNA transcript is assembled into the 90S pre-ribosome, which contains both 40S and 60S assembly factors. Within this complex, the pre-rRNA is cleaved. pre-60S ribosomes are subjected to several sequential processing steps in the nucleoplasm involving numerous assembly intermediates before it is exported to the cytoplasm and matured into the 60S ribosomal subunit. The pre-40S ribosome is matured to the small ribosomal subunit in the cytoplasm by cleavage.

## Genes
* rnc (SFV_2630): RNase III, ds RNA [K03685; EC 3.1.26.3]
* yjeR (SFV_4319): conserved hypothetical protein [K13288; EC 3.1.-.-]
